Cofactor and Prosthetic Group Biosynthesis in Bacillus subtilis subsp. subtilis str. 168
Subsystem of SvH2_transposed_filled_constrained (YahyaFarooqi/AntiGEM), a genome-scale metabolic model of Bacillus subtilis subsp. subtilis str. 168. It holds 24 reactions and 24 genes.
The model file names no subsystems; reactions are grouped by the subsystem or pathway that their identifiers have in BiGG, VMH, KEGG or MetaCyc, so a group may be only a fragment of its pathway.

1. 4-amino-4-deoxychorismate synthase (ADCS), EC 2.6.1.85
   Chorismate + L-Glutamine → 4-amino-4-deoxychorismate + L-Glutamate  (cytosol)
   Genes: pabB [BSU00740] and pabA [BSU00750]

2. 4-aminobenzoate synthase (ADCL), EC 4.1.3.38
   4-amino-4-deoxychorismate → 4-Aminobenzoate + H+ + Pyruvate  (cytosol)
   Genes: pabC [BSU00760]

3. 1-deoxy-D-xylulose 5-phosphate synthase (DXPS), EC 2.2.1.7
   Glyceraldehyde 3-phosphate + H+ + Pyruvate → CO2 + 1-deoxy-D-xylulose 5-phosphate  (cytosol)
   Genes: dxs [BSU24270]

4. 1-deoxy-D-xylulose reductoisomerase (DXPRIi), EC 1.1.1.267
   1-deoxy-D-xylulose 5-phosphate + H+ + NADPH → 2-C-methyl-D-erythritol 4-phosphate + NADP+  (cytosol)
   Genes: dxr [BSU16550]

5. 2-C-methyl-D-erythritol 4-phosphate cytidylyltransferase (MEPCT), EC 2.7.7.60
   2-C-methyl-D-erythritol 4-phosphate + CTP + H+ → 4-(cytidine 5'-diphospho)-2-C-methyl-D-erythritol + Diphosphate  (cytosol)
   Genes: ispD [BSU00900]

6. 4-(cytidine 5'-diphospho)-2-C-methyl-D-erythritol kinase (CDPMEK), EC 2.7.1.148
   4-(cytidine 5'-diphospho)-2-C-methyl-D-erythritol + ATP → 2-phospho-4-(cytidine 5'-diphospho)-2-C-methyl-D-erythritol + ADP + H+  (cytosol)
   Genes: ispE [BSU00460]

7. 2-C-methyl-D-erythritol 2,4-cyclodiphosphate synthase (MECDPS), EC 4.6.1.12
   2-phospho-4-(cytidine 5'-diphospho)-2-C-methyl-D-erythritol → 2-C-methyl-D-erythritol 2,4-cyclodiphosphate + CMP  (cytosol)
   Genes: ispF [BSU00910]

8. 2C-methyl-D-erythritol 2,4 cyclodiphosphate dehydratase (MECDPDH2)
   2-C-methyl-D-erythritol 2,4-cyclodiphosphate + NADH → 1-hydroxy-2-methyl-2-(E)-butenyl 4-diphosphate + H2O + NAD+  (cytosol)
   Genes: ispG [BSU25070]

9. 1-hydroxy-2-methyl-2-(E)-butenyl 4-diphosphate reductase (dmpp) (DMPPS), EC 1.17.1.2
   1-hydroxy-2-methyl-2-(E)-butenyl 4-diphosphate + H+ + NADH → Dimethylallyl diphosphate + H2O + NAD+  (cytosol)
   Genes: ispH [BSU25160]

10. Dimethylallyltranstransferase (DMATT), EC 2.5.1.1
   Dimethylallyl diphosphate + Isopentenyl diphosphate → Geranyl diphosphate + Diphosphate  (cytosol)
   Genes: ispA [BSU24280]

11. Geranyltranstransferase (GRTT), EC 2.5.1.10
   Geranyl diphosphate + Isopentenyl diphosphate → Farnesyl diphosphate + Diphosphate  (cytosol)
   Genes: ispA [BSU24280]

12. 1-hydroxy-2-methyl-2-(E)-butenyl 4-diphosphate reductase (ipdp) (IPDPS), EC 1.17.1.2
   1-hydroxy-2-methyl-2-(E)-butenyl 4-diphosphate + H+ + NADH → H2O + Isopentenyl diphosphate + NAD+  (cytosol)
   Genes: ispH [BSU25160]

13. Dihydrofolate synthase (DHFS), EC 6.3.2.12, 6.3.2.17
   ATP + Dihydropteroate + L-Glutamate → ADP + 7,8-Dihydrofolate + H+ + Phosphate  (cytosol)
   Genes: folC [BSU28080]

14. Dihydrofolate reductase (DHFR), EC 1.5.1.3
   7,8-Dihydrofolate + H+ + NADPH → NADP+ + 5,6,7,8-Tetrahydrofolate  (cytosol)
   Genes: dfrA [BSU21810]

15. L-aspartate oxidase (ASPO6), EC 1.4.3.16
   L-Aspartate + O2 → Hydrogen peroxide + H+ + Iminoaspartate  (cytosol)
   Genes: nadB [BSU27870]

16. Quinolinate synthase (QULNS), EC 2.5.1.72
   Dihydroxyacetone phosphate + Iminoaspartate → 2 H2O + Phosphate + Quinolinate  (cytosol)
   Genes: nadA [BSU27850]

17. Nicotinate-nucleotide diphosphorylase (carboxylating) (NNDPR), EC 2.4.2.19
   2 H+ + 5-Phospho-alpha-D-ribose 1-diphosphate + Quinolinate → CO2 + Nicotinate D-ribonucleotide + Diphosphate  (cytosol)
   Genes: nadC [BSU27860]

18. GTP cyclohydrolase I (GTPCI), EC 3.5.4.16
   GTP + H2O → 2-Amino-4-hydroxy-6-(erythro-1,2,3-trihydroxypropyl)dihydropteridine triphosphate + Formate + H+  (cytosol)
   Genes: folEA [BSU22780]

19. NAD kinase (NADK), EC 2.7.1.23
   ATP + NAD+ → ADP + H+ + NADP+  (cytosol)
   Genes: ppnKA [BSU11610]

20. NAD synthase (nh3) (NADS1), EC 6.3.5.1, 6.3.1.5
   ATP + Deamino-NAD+ + Ammonium → AMP + H+ + NAD+ + Diphosphate  (cytosol)
   Genes: nadE [BSU03130]

21. O-succinylbenzoate-CoA synthase (SUCBZS), EC 4.2.1.113
   2-Succinyl-6-hydroxy-2,4-cyclohexadiene-1-carboxylate → H2O + O-Succinylbenzoate  (cytosol)
   Genes: menC [BSU30780]

22. O-succinylbenzoate-CoA ligase (SUCBZL), EC 6.2.1.26
   ATP + CoA + O-Succinylbenzoate → AMP + Diphosphate + O-Succinylbenzoyl-CoA  (cytosol)
   Genes: menE [BSU30790]

23. Naphthoate synthase (NPHS), EC 4.1.3.36
   O-Succinylbenzoyl-CoA → CoA + 1,4-Dihydroxy-2-naphthoate  (cytosol)
   Genes: menB [BSU30800]

24. Isochorismate synthase (ICHORS), EC 5.4.4.2
   Chorismate → Isochorismate  (cytosol)
   Genes: menF [BSU30830] or dhbC [BSU31990]